Pathway: Metabolic pathways - Streptomyces pristinaespiralis (part 9 of 9)
KEGG pathway spri01100
Organism: Streptomyces pristinaespiralis (Prokaryotes > Bacteria > Actinomycetota > Streptomyces)
Projected from a reference pathway through KEGG orthologs, so not all of it need apply to this organism.

[Further reactions]
- ITP <=> IDP. ATP + IDP <=> ADP + ITP (R00722, EC 2.7.4.6). Catalysed by nucleoside-diphosphate kinase: SPRI_4907.
- Ethanol <=> Acetaldehyde. Ethanol + NAD+ <=> Acetaldehyde + NADH + H+ (R00754, EC 1.1.1.1). Catalysed by S-(hydroxymethyl)glutathione dehydrogenase / alcohol dehydrogenase: SPRI_0413, SPRI_5203, SPRI_5836; alcohol dehydrogenase, propanol-preferring: SPRI_1289.
- Dolichyl phosphate D-mannose <=> GDP-mannose + Dolichyl phosphate. GDP-mannose + Dolichyl phosphate <=> GDP + Dolichyl phosphate D-mannose (R01009, EC 2.4.1.83). Catalysed by dolichol-phosphate mannosyltransferase: SPRI_2910, SPRI_6135.
- D-Ribose <=> D-Ribose 5-phosphate. ATP + D-Ribose <=> ADP + D-Ribose 5-phosphate (R01051, EC 2.7.1.15). Catalysed by ribokinase: SPRI_1219, SPRI_5477.
- 5-Methylcytosine <=> Thymine. 5-Methylcytosine + H2O <=> Thymine + Ammonia (R01411, EC 3.5.4.1). Catalysed by cytosine/creatinine deaminase: SPRI_3219; cytosine/creatinine deaminase: SPRI_3313.
- D-Xylose <=> D-Xylulose (R01432, EC 5.3.1.5). Catalysed by xylose isomerase: SPRI_1132.
- Cob(I)alamin <=> Cobamide coenzyme. ATP + Cob(I)alamin <=> Triphosphate + Cobamide coenzyme (R01492, EC 2.5.1.17). Catalysed by cob(I)alamin adenosyltransferase: SPRI_2510; cob(I)alamin adenosyltransferase: SPRI_5670.
- Deoxycytidine <=> dCMP. dCMP + H2O <=> Deoxycytidine + Orthophosphate (R01664, EC 3.1.3.5). Catalysed by 5'-nucleotidase: SPRI_4006; 5'-nucleotidase: SPRI_4694.
- Pyridoxal <=> Pyridoxine. Pyridoxine + NADP+ <=> Pyridoxal + NADPH + H+ (R01708, EC 1.1.1.65). Catalysed by pyridoxine 4-dehydrogenase: SPRI_4043, SPRI_6531.
- Pyridoxal <=> Pyridoxamine. Pyridoxamine + H2O + Oxygen <=> Pyridoxal + Ammonia + Hydrogen peroxide (R01710, EC 1.4.3.5). Catalysed by pyridoxamine 5'-phosphate oxidase: SPRI_4217, SPRI_4263.
- Pyridoxal <=> Pyridoxine. Pyridoxine + Oxygen <=> Pyridoxal + Hydrogen peroxide (R01711, EC 1.4.3.5). Catalysed by pyridoxamine 5'-phosphate oxidase: SPRI_4217, SPRI_4263.
- (R)-S-Lactoylglutathione <=> (R)-Lactate. (R)-S-Lactoylglutathione + H2O <=> Glutathione + (R)-Lactate (R01736, EC 3.1.2.6). Catalysed by hydroxyacylglutathione hydrolase: SPRI_2607, SPRI_6056, SPRI_6925.
- O-Acetyl-L-homoserine <=> L-Homocysteine. O-Acetyl-L-homoserine + Thiosulfate + Thioredoxin + H+ <=> L-Homocysteine + Sulfite + Thioredoxin disulfide + Acetate (R02026). Catalysed by cystathionine gamma-synthase: SPRI_2931.
- Imidazole-4-acetaldehyde <=> Imidazole-4-acetate. Imidazole-4-acetaldehyde + NAD+ + H2O <=> Imidazole-4-acetate + NADH + H+ (R04065, EC 1.2.1.3). Catalysed by aldehyde dehydrogenase (NAD+): SPRI_0414, SPRI_2965, SPRI_3441, SPRI_5176, SPRI_5835, SPRI_6474.
- Mannitol <=> D-Mannitol 1-phosphate. D-Mannitol 1-phosphate + H2O <=> Mannitol + Orthophosphate (R02167, EC 3.1.3.22). Catalysed by mannitol-1-/sugar-/sorbitol-6-phosphatase: SPRI_1326, SPRI_5154.
- Nicotinamide-beta-riboside <=> Nicotinamide. Nicotinamide-beta-riboside + Orthophosphate <=> Nicotinamide + alpha-D-Ribose 1-phosphate (R02294, EC 2.4.2.1). Catalysed by purine-nucleoside phosphorylase: SPRI_2960.
- Nicotinamide-beta-riboside <=> Nicotinamide D-ribonucleotide. Nicotinamide D-ribonucleotide + H2O <=> Nicotinamide-beta-riboside + Orthophosphate (R02323, EC 3.1.3.5). Catalysed by 5'-nucleotidase: SPRI_4006; 5'-nucleotidase: SPRI_4694.
- Nicotinamide D-ribonucleotide <=> NAD+. NAD+ + H2O <=> AMP + Nicotinamide D-ribonucleotide (R00103, EC 3.6.1.22). Catalysed by NAD+ diphosphatase: SPRI_2689.
- Nicotinamide D-ribonucleotide <=> NAD+. ATP + Nicotinamide D-ribonucleotide <=> Diphosphate + NAD+ (R00137, EC 2.7.7.1, 2.7.7.18). Catalysed by nicotinate-nucleotide adenylyltransferase: SPRI_4943; HTH-type transcriptional regulator, transcriptional repressor of NAD biosynthesis genes: SPRI_5759.
- Nicotinamide D-ribonucleotide <=> Nicotinate D-ribonucleotide. Nicotinamide D-ribonucleotide + H2O <=> Nicotinate D-ribonucleotide + Ammonia (R02322, EC 3.5.1.42). Catalysed by nicotinamide-nucleotide amidase: SPRI_2149.
- Nicotinamide-beta-riboside <=> Nicotinamide D-ribonucleotide. ATP + Nicotinamide-beta-riboside <=> ADP + Nicotinamide D-ribonucleotide (R02324, EC 2.7.1.22). Catalysed by HTH-type transcriptional regulator, transcriptional repressor of NAD biosynthesis genes: SPRI_5759.
- L-Rhamnose <=> L-Rhamnulose (R02437, EC 5.3.1.14). Catalysed by L-rhamnose isomerase / sugar isomerase: SPRI_6493.
- L-Rhamnulose <=> L-Rhamnulose 1-phosphate. ATP + L-Rhamnulose <=> ADP + L-Rhamnulose 1-phosphate (R03014, EC 2.7.1.5). Catalysed by rhamnulokinase: SPRI_6495.
- Deoxycytidine <=> Deoxyuridine. Deoxycytidine + H2O <=> Deoxyuridine + Ammonia (R02485, EC 3.5.4.5). Catalysed by cytidine deaminase: SPRI_2984, SPRI_5126.
- Deoxyuridine <=> dUMP. ATP + Deoxyuridine <=> ADP + dUMP (R02099, EC 2.7.1.21). Catalysed by thymidine kinase: SPRI_2059.
- Deoxyuridine <=> dUMP. dUMP + H2O <=> Deoxyuridine + Orthophosphate (R02102, EC 3.1.3.5). Catalysed by 5'-nucleotidase: SPRI_4006; 5'-nucleotidase: SPRI_4694.
- Deoxyuridine <=> Uracil. Deoxyuridine + Orthophosphate <=> Uracil + 2-Deoxy-D-ribose 1-phosphate (R02484, EC 2.4.2.4, 2.4.2.1). Catalysed by thymidine phosphorylase: SPRI_2983; purine-nucleoside phosphorylase: SPRI_2960.
- (R)-S-Lactoylglutathione <=> Methylglyoxal. (R)-S-Lactoylglutathione <=> Glutathione + Methylglyoxal (R02530, EC 4.4.1.5). Catalysed by lactoylglutathione lyase: SPRI_6735.
- beta-D-Fructose 6-phosphate <=> alpha-D-Glucose 6-phosphate. alpha-D-Glucose 6-phosphate <=> beta-D-Fructose 6-phosphate (R02740, EC 5.3.1.9). Catalysed by glucose-6-phosphate isomerase: SPRI_5587.
- 2-Deoxy-D-ribose 5-phosphate <=> D-Glyceraldehyde 3-phosphate. 2-Deoxy-D-ribose 5-phosphate <=> D-Glyceraldehyde 3-phosphate + Acetaldehyde (R01066, EC 4.1.2.4). Catalysed by deoxyribose-phosphate aldolase: SPRI_2964.
- 2-Deoxy-D-ribose 5-phosphate <=> Deoxyribose. 2-Deoxy-D-ribose 5-phosphate + ADP <=> Deoxyribose + ATP (R02750, EC 2.7.1.15). Catalysed by ribokinase: SPRI_1219, SPRI_5477.
- 3-Oxoacyl-[acyl-carrier protein] <=> (3R)-3-Hydroxyacyl-[acyl-carrier protein]. (3R)-3-Hydroxyacyl-[acyl-carrier protein] + NADP+ <=> 3-Oxoacyl-[acyl-carrier protein] + NADPH + H+ (R02767, EC 1.1.1.100). Catalysed by 3-oxoacyl-[acyl-carrier protein] reductase: SPRI_0162, SPRI_0382, SPRI_0401, SPRI_0601, SPRI_1429, SPRI_2145, SPRI_3294, SPRI_5689, SPRI_5709, SPRI_6221, SPRI_6263, SPRI_7191.
- UDP-N-acetylmuramoyl-L-alanine <=> UDP-N-acetylmuramoyl-L-alanyl-D-glutamate. ATP + UDP-N-acetylmuramoyl-L-alanine + D-Glutamate <=> ADP + Orthophosphate + UDP-N-acetylmuramoyl-L-alanyl-D-glutamate (R02783, EC 6.3.2.9). Catalysed by UDP-N-acetylmuramoylalanine--D-glutamate ligase: SPRI_5418.
- UDP-N-acetylmuramoyl-L-alanyl-gamma-D-glutamyl-L-lysine <=> UDPMurNAc(oyl-L-Ala-D-gamma-Glu-L-Lys-D-Ala-D-Ala). ATP + UDP-N-acetylmuramoyl-L-alanyl-gamma-D-glutamyl-L-lysine + D-Alanyl-D-alanine <=> ADP + Orthophosphate + UDPMurNAc(oyl-L-Ala-D-gamma-Glu-L-Lys-D-Ala-D-Ala) (R04573, EC 6.3.2.10). Catalysed by UDP-N-acetylmuramoyl-tripeptide--D-alanyl-D-alanine ligase: SPRI_5416.
- UDPMurNAc(oyl-L-Ala-D-gamma-Glu-L-Lys-D-Ala-D-Ala) <=> MurAc(oyl-L-Ala-D-gamma-Glu-L-Lys-D-Ala-D-Ala)-diphospho-undecaprenol. UDPMurNAc(oyl-L-Ala-D-gamma-Glu-L-Lys-D-Ala-D-Ala) + di-trans,poly-cis-Undecaprenyl phosphate <=> UMP + MurAc(oyl-L-Ala-D-gamma-Glu-L-Lys-D-Ala-D-Ala)-diphospho-undecaprenol (R05629, EC 2.7.8.13). Catalysed by phospho-N-acetylmuramoyl-pentapeptide-transferase: SPRI_5417.
- MurAc(oyl-L-Ala-D-gamma-Glu-L-Lys-D-Ala-D-Ala)-diphospho-undecaprenol <=> Undecaprenyl-diphospho-N-acetylmuramoyl-(N-acetylglucosamine)-L-alanyl-gamma-D-glutamyl-L-lysyl-D-alanyl-D-alanine. MurAc(oyl-L-Ala-D-gamma-Glu-L-Lys-D-Ala-D-Ala)-diphospho-undecaprenol + UDP-N-acetyl-alpha-D-glucosamine <=> Undecaprenyl-diphospho-N-acetylmuramoyl-(N-acetylglucosamine)-L-alanyl-gamma-D-glutamyl-L-lysyl-D-alanyl-D-alanine + UDP (R05662, EC 2.4.1.227). Catalysed by UDP-N-acetylglucosamine--N-acetylmuramyl-(pentapeptide) pyrophosphoryl-undecaprenol N-acetylglucosamine transferase: SPRI_5420.
- Undecaprenyl-diphospho-N-acetylmuramoyl-(N-acetylglucosamine)-L-alanyl-gamma-D-glutamyl-L-lysyl-D-alanyl-D-alanine <=> Undecaprenyl-diphospho-N-acetylmuramoyl-(N-acetylglucosamine)-L-alanyl-D-isoglutaminyl-L-lysyl-D-alanyl-D-alanine. ATP + Undecaprenyl-diphospho-N-acetylmuramoyl-(N-acetylglucosamine)-L-alanyl-gamma-D-glutamyl-L-lysyl-D-alanyl-D-alanine + Ammonia <=> ADP + Orthophosphate + Undecaprenyl-diphospho-N-acetylmuramoyl-(N-acetylglucosamine)-L-alanyl-D-isoglutaminyl-L-lysyl-D-alanyl-D-alanine (R05030, EC 6.3.5.13). Catalysed by lipid II isoglutaminyl synthase (glutamine-hydrolysing): SPRI_6335; lipid II isoglutaminyl synthase (glutamine-hydrolysing): SPRI_6336.
- XTP <=> Xanthosine 5'-phosphate. XTP + H2O <=> Xanthosine 5'-phosphate + Diphosphate (R02720, EC 3.6.1.66). Catalysed by XTP/dITP diphosphohydrolase: SPRI_4646.
- Pantetheine <=> Pantetheine 4'-phosphate. ATP + Pantetheine <=> ADP + Pantetheine 4'-phosphate (R02971, EC 2.7.1.33). Catalysed by type I pantothenate kinase: SPRI_3154; type III pantothenate kinase: SPRI_3400.
- UDP-N-acetylmuramoyl-L-alanine <=> UDP-N-acetylmuramate. ATP + UDP-N-acetylmuramate + L-Alanine <=> ADP + Orthophosphate + UDP-N-acetylmuramoyl-L-alanine (R03193, EC 6.3.2.8). Catalysed by UDP-N-acetylmuramate--alanine ligase: SPRI_1745.
- O-Acetyl-L-homoserine <=> L-Cystathionine. O-Acetyl-L-homoserine + L-Cysteine <=> L-Cystathionine + Acetate (R03217, EC 2.5.1.48). Catalysed by cystathionine gamma-synthase: SPRI_2931.
- 4-Trimethylammoniobutanal <=> 4-Trimethylammoniobutanoate. 4-Trimethylammoniobutanal + NAD+ + H2O <=> 4-Trimethylammoniobutanoate + NADH + H+ (R03283, EC 1.2.1.3). Catalysed by aldehyde dehydrogenase (NAD+): SPRI_0414, SPRI_2965, SPRI_3441, SPRI_5176, SPRI_5835, SPRI_6474.
- 2-Carboxy-2,5-dihydro-5-oxofuran-2-acetate <=> 2-Oxo-2,3-dihydrofuran-5-acetate. 2-Carboxy-2,5-dihydro-5-oxofuran-2-acetate <=> 2-Oxo-2,3-dihydrofuran-5-acetate + CO2 (R03470, EC 4.1.1.44). Catalysed by 3-oxoadipate enol-lactonase / 4-carboxymuconolactone decarboxylase: SPRI_1384.
- 2',3'-Cyclic AMP <=> 3'-AMP. 2',3'-Cyclic AMP + H2O <=> 3'-AMP (R03537, EC 3.1.4.16). Catalysed by 2',3'-cyclic-nucleotide 2'-phosphodiesterase / 3'-nucleotidase: SPRI_5513.
- 3'-AMP <=> Adenosine. 3'-AMP + H2O <=> Adenosine + Orthophosphate (R01562, EC 3.1.3.6). Catalysed by 2',3'-cyclic-nucleotide 2'-phosphodiesterase / 3'-nucleotidase: SPRI_5513.
- 2',3'-Cyclic UMP <=> 3'-UMP. 2',3'-Cyclic UMP + H2O <=> 3'-UMP (R03538, EC 3.1.4.16). Catalysed by 2',3'-cyclic-nucleotide 2'-phosphodiesterase / 3'-nucleotidase: SPRI_5513.
- 3'-UMP <=> Uridine. 3'-UMP + H2O <=> Uridine + Orthophosphate (R01877, EC 3.1.3.6). Catalysed by 2',3'-cyclic-nucleotide 2'-phosphodiesterase / 3'-nucleotidase: SPRI_5513.
- Carbamate <=> Carbamoyl phosphate. ATP + Carbamate <=> ADP + Carbamoyl phosphate (R01395, EC 6.3.5.5). Catalysed by carbamoyl-phosphate synthase large subunit: SPRI_6085; carbamoyl-phosphate synthase small subunit: SPRI_6084.
- D-Allose 6-phosphate <=> D-Allulose 6-phosphate (R09030, EC 5.3.1.6). Catalysed by ribose 5-phosphate isomerase B: SPRI_4885.
- L-Selenocysteine <=> L-Alanine + Hydrogen selenide. L-Selenocysteine + Reduced acceptor <=> Hydrogen selenide + L-Alanine + Acceptor (R03599, EC 4.4.1.16). Catalysed by cysteine desulfurase / selenocysteine lyase: SPRI_5613.
- 5,6-Dihydroxyindole <=> Indole-5,6-quinone. 2 5,6-Dihydroxyindole + Oxygen <=> 2 Indole-5,6-quinone + 2 H2O (R04884, EC 1.14.18.1). Catalysed by tyrosinase: SPRI_2876.
- 2-Dehydro-3-deoxy-L-fuconate <=> L-Fuconate. L-Fuconate <=> 2-Dehydro-3-deoxy-L-fuconate + H2O (R03688, EC 4.2.1.68). Catalysed by L-fuconate dehydratase: SPRI_5892.
- Phylloquinone <=> Phylloquinol. Phylloquinone + NADH + H+ <=> Phylloquinol + NAD+ (R03816, EC 1.6.5.2). Catalysed by NAD(P)H dehydrogenase (quinone): SPRI_5076; NAD(P)H dehydrogenase (quinone): SPRI_1448, SPRI_3247, SPRI_4482.
- Glutaminyl-tRNA <=> L-Glutamyl-tRNA(Gln). Glutaminyl-tRNA + L-Glutamate + Orthophosphate + ADP <=> L-Glutamyl-tRNA(Gln) + L-Glutamine + ATP + H2O (R03905, EC 6.3.5.7). Catalysed by aspartyl-tRNA(Asn)/glutamyl-tRNA(Gln) amidotransferase subunit A: SPRI_2376, SPRI_4710; aspartyl-tRNA(Asn)/glutamyl-tRNA(Gln) amidotransferase subunit B: SPRI_2374; aspartyl-tRNA(Asn)/glutamyl-tRNA(Gln) amidotransferase subunit C: SPRI_2377.
- 2',3'-Cyclic CMP <=> 3'-CMP. 2',3'-Cyclic CMP + H2O <=> 3'-CMP (R03929, EC 3.1.4.16). Catalysed by 2',3'-cyclic-nucleotide 2'-phosphodiesterase / 3'-nucleotidase: SPRI_5513.
- 3'-CMP <=> Cytidine. 3'-CMP + H2O <=> Cytidine + Orthophosphate (R02370, EC 3.1.3.6). Catalysed by 2',3'-cyclic-nucleotide 2'-phosphodiesterase / 3'-nucleotidase: SPRI_5513.
- 2-Hydroxyglutarate <=> 2-Hydroxyglutaryl-CoA. Acetyl-CoA + 2-Hydroxyglutarate <=> Acetate + 2-Hydroxyglutaryl-CoA (R04000, EC 2.8.3.12). Catalysed by glutaconate CoA-transferase, subunit A: SPRI_1125; glutaconate CoA-transferase, subunit B: SPRI_1124.
- 3-Hydroxyisovaleryl-CoA <=> 3-Methylcrotonyl-CoA. 3-Hydroxyisovaleryl-CoA <=> 3-Methylcrotonyl-CoA + H2O (R04137, EC 4.2.1.17). Catalysed by enoyl-CoA hydratase: SPRI_2415; 3-hydroxyacyl-CoA dehydrogenase / enoyl-CoA hydratase / 3-hydroxybutyryl-CoA epimerase: SPRI_1036.
- Globoside <=> alpha-D-Galactosyl-(1->4)-beta-D-galactosyl-(1->4)-beta-D-glucosyl-(1<->1)-ceramide. alpha-D-Galactosyl-(1->4)-beta-D-galactosyl-(1->4)-beta-D-glucosyl-(1<->1)-ceramide + N-Acetyl-D-galactosamine <=> Globoside + H2O (R04184, EC 3.2.1.52). Catalysed by hexosaminidase: SPRI_0736, SPRI_3026, SPRI_4599, SPRI_4756.
- alpha-D-Galactosyl-(1->4)-beta-D-galactosyl-(1->4)-beta-D-glucosyl-(1<->1)-ceramide <=> Lactosylceramide. alpha-D-Galactosyl-(1->4)-beta-D-galactosyl-(1->4)-beta-D-glucosyl-(1<->1)-ceramide + H2O <=> D-Galactose + Lactosylceramide (R03618, EC 3.2.1.22). Catalysed by alpha-galactosidase: SPRI_0975.
- (2S,3S)-3-Hydroxy-2-methylbutanoyl-CoA <=> 2-Methylacetoacetyl-CoA. (2S,3S)-3-Hydroxy-2-methylbutanoyl-CoA + NAD+ <=> 2-Methylacetoacetyl-CoA + NADH + H+ (R04203, EC 1.1.1.35). Catalysed by 3-hydroxyacyl-CoA dehydrogenase / enoyl-CoA hydratase / 3-hydroxybutyryl-CoA epimerase: SPRI_1036.
- (2S,3S)-3-Hydroxy-2-methylbutanoyl-CoA <=> 2-Methylbut-2-enoyl-CoA. (2S,3S)-3-Hydroxy-2-methylbutanoyl-CoA <=> 2-Methylbut-2-enoyl-CoA + H2O (R04204, EC 4.2.1.17). Catalysed by enoyl-CoA hydratase: SPRI_2415; 3-hydroxyacyl-CoA dehydrogenase / enoyl-CoA hydratase / 3-hydroxybutyryl-CoA epimerase: SPRI_1036.
- 2-Methylbut-2-enoyl-CoA <=> (S)-2-Methylbutanoyl-CoA. (S)-2-Methylbutanoyl-CoA + Acceptor <=> 2-Methylbut-2-enoyl-CoA + Reduced acceptor (R03172, EC 1.3.8.5, 1.3.8.7). Catalysed by acyl-CoA dehydrogenase: SPRI_0399, SPRI_0405, SPRI_1833, SPRI_5854; short-chain 2-methylacyl-CoA dehydrogenase: SPRI_4763.
- O-1-Alk-1-enyl-2-acyl-sn-glycero-3-phosphoethanolamine <=> 1-Alkenyl-2-acylglycerol. O-1-Alk-1-enyl-2-acyl-sn-glycero-3-phosphoethanolamine + H2O <=> 1-Alkenyl-2-acylglycerol + Ethanolamine phosphate (R07381, EC 3.1.4.3). Catalysed by phospholipase C: SPRI_2371.
- N-Acetyl-D-galactosaminyl-(N-acetylneuraminyl)-D-galactosyl-D-glucosylceramide <=> GM3. N-Acetyl-D-galactosaminyl-(N-acetylneuraminyl)-D-galactosyl-D-glucosylceramide + H2O <=> GM3 + N-Acetyl-D-galactosamine (R04586, EC 3.2.1.52). Catalysed by hexosaminidase: SPRI_0736, SPRI_3026, SPRI_4599, SPRI_4756.
- GM3 <=> Lactosylceramide. Lactosylceramide + N-Acetylneuraminate <=> GM3 + H2O (R03491, EC 3.2.1.18). Catalysed by sialidase-1: SPRI_6322.
- Cortolone <=> Tetrahydrocortisone. Cortolone + NAD+ <=> Tetrahydrocortisone + NADH + H+ (R04831, EC 1.1.1.53). Catalysed by 3alpha(or 20beta)-hydroxysteroid dehydrogenase: SPRI_4289.
- Cortol <=> Urocortisol. Cortol + NAD+ <=> Urocortisol + NADH + H+ (R04834, EC 1.1.1.53). Catalysed by 3alpha(or 20beta)-hydroxysteroid dehydrogenase: SPRI_4289.
- Pregnanediol <=> Pregnanolone. Pregnanediol + NAD+ <=> Pregnanolone + NADH + H+ (R04847, EC 1.1.1.53). Catalysed by 3alpha(or 20beta)-hydroxysteroid dehydrogenase: SPRI_4289.
- Phenylpropanoate <=> cis-3-(Carboxy-ethyl)-3,5-cyclo-hexadiene-1,2-diol. Phenylpropanoate + Oxygen + NADH + H+ <=> cis-3-(Carboxy-ethyl)-3,5-cyclo-hexadiene-1,2-diol + NAD+ (R06782, EC 1.14.12.19). Catalysed by 3-phenylpropionate/trans-cinnamate dioxygenase ferredoxin reductase component: SPRI_5040, SPRI_5395, SPRI_6481; 3-phenylpropionate/trans-cinnamate dioxygenase ferredoxin component: SPRI_5611.
- 5-Hydroxyindoleacetaldehyde <=> 5-Hydroxyindoleacetate. 5-Hydroxyindoleacetaldehyde + NAD+ + H2O <=> 5-Hydroxyindoleacetate + H+ + NADH (R04903, EC 1.2.1.3). Catalysed by aldehyde dehydrogenase (NAD+): SPRI_0414, SPRI_2965, SPRI_3441, SPRI_5176, SPRI_5835, SPRI_6474.
- Se-Methyl-L-selenocysteine <=> Methaneselenol. Se-Methyl-L-selenocysteine + H2O <=> Pyruvate + Ammonia + Methaneselenol (R09366, EC 4.4.1.1). Catalysed by cystathionine gamma-lyase: SPRI_3832.
- L-Selenocysteine <=> L-Selenocystathionine. O-Phosphorylhomoserine + L-Selenocysteine <=> L-Selenocystathionine + Orthophosphate (R04944, EC 2.5.1.48). Catalysed by cystathionine gamma-synthase: SPRI_2931.
- L-Selenocystathionine <=> Selenohomocysteine. L-Selenocystathionine + H2O <=> Selenohomocysteine + Ammonia + Pyruvate (R04941, EC 4.4.1.13). Catalysed by cysteine-S-conjugate beta-lyase: SPRI_3595.
- Selenohomocysteine <=> L-Selenomethionine. Selenohomocysteine + 5-Methyltetrahydropteroyltri-L-glutamate <=> L-Selenomethionine + Tetrahydropteroyltri-L-glutamate (R09365, EC 2.1.1.13). Catalysed by 5-methyltetrahydrofolate--homocysteine methyltransferase: SPRI_0180, SPRI_5899, SPRI_7173.
- L-Selenomethionine <=> Methaneselenol. L-Selenomethionine + H2O <=> Methaneselenol + Ammonia + 2-Oxobutanoate (R04770, EC 4.4.1.1, 4.4.1.11). Catalysed by cystathionine gamma-lyase: SPRI_3832; methionine-gamma-lyase: SPRI_6266.
- L-Selenomethionine <=> Selenomethionyl-tRNA(Met). ATP + L-Selenomethionine + tRNA(Met) <=> AMP + Diphosphate + Selenomethionyl-tRNA(Met) (R04773, EC 6.1.1.10). Catalysed by methionyl-tRNA synthetase: SPRI_1512, SPRI_3683.
- L-Selenocysteine <=> L-Selenocystathionine. O-Succinyl-L-homoserine + L-Selenocysteine <=> L-Selenocystathionine + Succinate (R04946, EC 2.5.1.48). Catalysed by cystathionine gamma-synthase: SPRI_2931.
- GA2 <=> Lactosylceramide. GA2 + H2O <=> Lactosylceramide + N-Acetyl-D-galactosamine (R03492, EC 3.2.1.52). Catalysed by hexosaminidase: SPRI_0736, SPRI_3026, SPRI_4599, SPRI_4756.
- 2',3'-Cyclic GMP <=> Guanosine 3'-phosphate. 2',3'-Cyclic GMP + H2O <=> Guanosine 3'-phosphate (R05135, EC 3.1.4.16). Catalysed by 2',3'-cyclic-nucleotide 2'-phosphodiesterase / 3'-nucleotidase: SPRI_5513.
- Guanosine 3'-phosphate <=> Guanosine. Guanosine 3'-phosphate + H2O <=> Guanosine + Orthophosphate (R02148, EC 3.1.3.6). Catalysed by 2',3'-cyclic-nucleotide 2'-phosphodiesterase / 3'-nucleotidase: SPRI_5513.
- trans-3-Chloroacrylic acid <=> trans-3-Chloroallyl aldehyde. trans-3-Chloroallyl aldehyde + H2O <=> trans-3-Chloroacrylic acid + 2 H+ (R05237, EC 1.2.1.3). Catalysed by aldehyde dehydrogenase (NAD+): SPRI_0414, SPRI_2965, SPRI_3441, SPRI_5176, SPRI_5835, SPRI_6474.
- trans-3-Chloroallyl aldehyde <=> trans-3-Chloro-2-propene-1-ol. trans-3-Chloro-2-propene-1-ol + NAD+ <=> trans-3-Chloroallyl aldehyde + NADH + H+ (R05233, EC 1.1.1.1). Catalysed by S-(hydroxymethyl)glutathione dehydrogenase / alcohol dehydrogenase: SPRI_0413, SPRI_5203, SPRI_5836; alcohol dehydrogenase, propanol-preferring: SPRI_1289.
- cis-3-Chloroacrylic acid <=> cis-3-Chloroallyl aldehyde. cis-3-Chloroallyl aldehyde + H2O <=> cis-3-Chloroacrylic acid + 2 H+ (R05238, EC 1.2.1.3). Catalysed by aldehyde dehydrogenase (NAD+): SPRI_0414, SPRI_2965, SPRI_3441, SPRI_5176, SPRI_5835, SPRI_6474.
- cis-3-Chloroallyl aldehyde <=> cis-3-Chloro-2-propene-1-ol. cis-3-Chloro-2-propene-1-ol + NAD+ <=> cis-3-Chloroallyl aldehyde + NADH + H+ (R05234, EC 1.1.1.1). Catalysed by S-(hydroxymethyl)glutathione dehydrogenase / alcohol dehydrogenase: SPRI_0413, SPRI_5203, SPRI_5836; alcohol dehydrogenase, propanol-preferring: SPRI_1289.
- Chloroacetic acid <=> Chloroacetaldehyde. Chloroacetaldehyde + NAD+ + H2O <=> Chloroacetic acid + NADH + H+ (R05286, EC 1.2.1.3). Catalysed by aldehyde dehydrogenase (NAD+): SPRI_0414, SPRI_2965, SPRI_3441, SPRI_5176, SPRI_5835, SPRI_6474.
- Chloroacetic acid <=> Glycolate. Chloroacetic acid + H2O <=> Glycolate + Hydrochloric acid (R05287, EC 3.8.1.3). Catalysed by haloacetate dehalogenase: SPRI_4444.
- Adipate semialdehyde <=> Adipate. Adipate semialdehyde + NADP+ + H2O <=> Adipate + NADPH + H+ (R05099, EC 1.2.1.4). Catalysed by NADP-dependent aldehyde dehydrogenase: SPRI_5639, SPRI_6598.
- 2-Chloromaleylacetate <=> 2-Maleylacetate. 2-Chloromaleylacetate + NADH <=> 2-Maleylacetate + NAD+ + Cl- (R05355, EC 1.3.1.32). Catalysed by maleylacetate reductase: SPRI_6546.
- Cobalt-precorrin 3 <=> Cobalt-precorrin 4. Cobalt-precorrin 3 + S-Adenosyl-L-methionine <=> Cobalt-precorrin 4 + S-Adenosyl-L-homocysteine (R05809, EC 2.1.1.131). Catalysed by precorrin-2 C20-methyltransferase / precorrin-3B C17-methyltransferase: SPRI_5141.
- L-Allothreonine <=> Glycine. L-Allothreonine <=> Glycine + Acetaldehyde (R06171, EC 4.1.2.48). Catalysed by threonine aldolase: SPRI_6400.
- 7,9,12-Decaketide intermediate 4 <=> 7,9,12-Decaketide intermediate 5. 7,9,12-Decaketide intermediate 4 + NADPH + H+ <=> 7,9,12-Decaketide intermediate 5 + NADP+ (R09264, EC 1.1.1.-). Catalysed by ketoreductase: SPRI_0200, SPRI_0260, SPRI_7093, SPRI_7153.
- 1D-chiro-Inositol <=> 1-Keto-D-chiro-inositol. 1D-chiro-Inositol + NAD+ <=> 1-Keto-D-chiro-inositol + NADH + H+ (R09951, EC 1.1.1.369). Catalysed by myo-inositol 2-dehydrogenase / D-chiro-inositol 1-dehydrogenase: SPRI_1419.
- Linamarin <=> Acetone cyanohydrin. Linamarin + H2O <=> Acetone cyanohydrin + beta-D-Glucose (R10040, EC 3.2.1.21). Catalysed by beta-glucosidase: SPRI_0845, SPRI_2332, SPRI_6743; beta-glucosidase: SPRI_0076, SPRI_0588, SPRI_1026, SPRI_1691, SPRI_1878, SPRI_7277.
- Propan-2-ol <=> Acetone. Propan-2-ol + NAD+ <=> Acetone + NADH + H+ (R10703, EC 1.1.1.-). Catalysed by alcohol dehydrogenase: SPRI_0099, SPRI_6536, SPRI_7254.
- (S)-2-Aminobutanoate <=> 2-Oxobutanoate. (S)-2-Aminobutanoate + 2-Oxoglutarate <=> 2-Oxobutanoate + L-Glutamate (R10991, EC 2.6.1.42). Catalysed by branched-chain amino acid aminotransferase: SPRI_2341, SPRI_6019.
- (S)-2-Aminobutanoate <=> gamma-L-Glutamyl-L-2-aminobutyrate. ATP + L-Glutamate + (S)-2-Aminobutanoate <=> ADP + Orthophosphate + gamma-L-Glutamyl-L-2-aminobutyrate (R10993, EC 6.3.2.2). Catalysed by glutamate---cysteine ligase: SPRI_0728.
- Bilirubin <=> Biliverdin. Bilirubin + Oxidised coenzyme F420-(gamma-Glu)n <=> Biliverdin + Reduced coenzyme F420-(gamma-Glu)n (R12481, EC 1.3.98.-). Catalysed by F420H(2)-dependent biliverdin reductase: SPRI_3605.
- Daidzin <=> Daidzein. Daidzin + H2O <=> Daidzein + beta-D-Glucose (R13051, EC 3.2.1.21). Catalysed by beta-glucosidase: SPRI_0845, SPRI_2332, SPRI_6743; beta-glucosidase: SPRI_0076, SPRI_0588, SPRI_1026, SPRI_1691, SPRI_1878, SPRI_7277.
- Acyl-[acyl-carrier protein] + Malonyl-[acyl-carrier protein] <=> 3-Oxoacyl-[acyl-carrier protein] + CO2 + Acyl-carrier protein (R02768, EC 2.3.1.179). Catalysed by 3-oxoacyl-[acyl-carrier-protein] synthase II: SPRI_0159, SPRI_5069, SPRI_7194.

[Other genes on the map]
- SPRI_4412: stearoyl-CoA 9-desaturase [K00507; EC 1.14.19.1]
- SPRI_2523: ATP synthase F0F1 subunit A [K02108]
- SPRI_2521: ATP synthase F0F1 subunit B [K02109]
- SPRI_2522: ATP synthase subunit C [K02110]
- SPRI_2519: F0F1 ATP synthase subunit alpha [K02111; EC 7.1.2.2, 7.2.2.1]
- SPRI_2517: ATP synthase subunit beta [K02112; EC 7.1.2.2, 7.2.2.1]
- SPRI_2520: ATP synthase F0F1 subunit delta [K02113]
- SPRI_2516: F0F1 ATP synthase subunit epsilon [K02114]
- SPRI_2518: F0F1 ATP synthase subunit gamma [K02115]
- SPRI_0122: cytochrome C oxidase subunit I [K02274; EC 7.1.1.9]
- SPRI_5344: cytochrome C oxidase subunit I [K02274; EC 7.1.1.9]
- SPRI_6855: cytochrome C oxidase subunit I [K02274; EC 7.1.1.9]
- SPRI_7231: cytochrome C oxidase subunit I [K02274; EC 7.1.1.9]
- SPRI_0659: cytochrome c oxidase subunit II [K02275; EC 7.1.1.9]
- SPRI_5343: cytochrome c oxidase subunit II [K02275; EC 7.1.1.9]
- SPRI_5348: cytochrome B561 [K02276; EC 7.1.1.9]
- SPRI_6731: glucosamine-6-phosphate deaminase [K02564; EC 3.5.99.6]
- SPRI_5414: cell division protein [K03587; EC 3.4.16.4]
- SPRI_1497: pyridine nucleotide-disulfide oxidoreductase [K03885; EC 1.6.5.9]
- SPRI_3969: NADH dehydrogenase [K03885; EC 1.6.5.9]
- SPRI_4457: oxidoreductase [K03885; EC 1.6.5.9]
- SPRI_6732: oxidoreductase [K03885; EC 1.6.5.9]
- SPRI_6910: NADH dehydrogenase [K03885; EC 1.6.5.9]
- SPRI_5349: cystathionine beta-lyase [K03889; EC 7.1.1.8]
- SPRI_5350: ubiquinol-cytochrome C reductase [K03890; EC 7.1.1.8]
- SPRI_5351: ubiquinol-cytochrome c reductase cytochrome b subunit [K03891; EC 7.1.1.8]
- SPRI_2576: penicillin-binding protein [K05364]
- SPRI_3742: penicillin-binding protein [K05364]
- SPRI_5633: penicillin-binding protein [K05364]
- SPRI_2830: penicillin-binding protein [K05366; EC 2.4.99.28, 3.4.16.4]
- SPRI_4911: penicillin-binding protein [K05515; EC 3.4.16.4]
- SPRI_3042: D-alanyl-D-alanine carboxypeptidase [K07258; EC 3.4.16.4]
- SPRI_4325: D-alanyl-D-alanine carboxypeptidase [K07258; EC 3.4.16.4]
- SPRI_6601: D-alanyl-D-alanine carboxypeptidase [K07258; EC 3.4.16.4]
- SPRI_3392: D-alanyl-D-alanine carboxypeptidase [K07259; EC 3.4.16.4, 3.4.21.-]
- SPRI_3430: D-alanyl-D-alanine carboxypeptidase [K07259; EC 3.4.16.4, 3.4.21.-]
- SPRI_0938: L-lysine 6-monooxygenase [K10531; EC 1.14.13.195, 1.14.13.196]
- SPRI_2622: integral membrane protein [K14340; EC 2.4.1.-]
- SPRI_1017: peptidase C45 [K19200]
- SPRI_5345: cytochrome C oxidase subunit IV [K27109; EC 7.1.1.9]

[Modules complete in this genome]
- Valine/isoleucine biosynthesis, pyruvate => valine / 2-oxobutanoate => isoleucine (M00019)
- Serine biosynthesis, glycerate-3P => serine (M00020)
- GABA (gamma-Aminobutyrate) shunt (M00027)
- C10-C20 isoprenoid biosynthesis, bacteria (M00364)
- C10-C20 isoprenoid biosynthesis, archaea (M00365)
- Histidine biosynthesis, PRPP => histidine (M00026)
- Ornithine biosynthesis, glutamate => ornithine (M00028)
- Methionine degradation (M00035)
- De novo purine biosynthesis, PRPP + glutamine => IMP (M00048)
- Adenine ribonucleotide biosynthesis, IMP => ADP,ATP (M00049)
- Guanine ribonucleotide biosynthesis, IMP => GDP,GTP (M00050)
- Pyrimidine ribonucleotide biosynthesis, UMP => UDP/UTP,CDP/CTP (M00052)
- Ectoine biosynthesis, aspartate => ectoine (M00033)
- Deoxyribonucleotide biosynthesis, ADP/GDP/CDP/UDP => dATP/dGTP/dCTP/dUTP (M00053)
- beta-Oxidation, acyl-CoA synthesis (M00086)
- Cysteine biosynthesis, homocysteine + serine => cysteine (M00338)
- NADH:quinone oxidoreductase, prokaryotes (M00144)
- Succinate dehydrogenase, prokaryotes (M00149)
- Citrate cycle, first carbon oxidation, oxaloacetate => 2-oxoglutarate (M00010)
- Citrate cycle, second carbon oxidation, 2-oxoglutarate => oxaloacetate (M00011)
- Glycolysis, core module involving three-carbon compounds (M00002)
- Gluconeogenesis, oxaloacetate => fructose-6P (M00003)
- Pentose phosphate pathway (Pentose phosphate cycle) (M00004)
- PRPP biosynthesis, ribose-5P => PRPP (M00005)
- Pentose phosphate pathway, oxidative phase, glucose-6P => ribulose-5P (M00006)
- Glycolysis (Embden-Meyerhof pathway), glucose => pyruvate (M00001)
- NAD biosynthesis, aspartate => quinolinate => NAD (M00115)
- Pantothenate biosynthesis, valine/L-aspartate => pantothenate (M00119)
- Pentose phosphate pathway, non-oxidative phase, fructose-6P => ribose-5P (M00007)
- Citrate cycle (TCA cycle, Krebs cycle) (M00009)
- Proline biosynthesis, glutamate => proline (M00015)
- Lysine biosynthesis, succinyl-DAP pathway, aspartate => lysine (M00016)
- Threonine biosynthesis, aspartate => homoserine => threonine (M00018)
- Coenzyme A biosynthesis, pantothenate => CoA (M00120)
- Heme biosynthesis, plants and bacteria, glutamate => heme (M00121)
- Cobalamin biosynthesis, cobyrinate a,c-diamide => cobalamin (M00122)
- Biotin biosynthesis, pimeloyl-ACP/CoA => biotin (M00123)
- C5 isoprenoid biosynthesis, non-mevalonate pathway (M00096)
- Lycopene biosynthesis, geranylgeranyl-PP => lycopene (M00097)
- Propanoyl-CoA metabolism, propanoyl-CoA => succinyl-CoA (M00741)
- Assimilatory sulfate reduction, sulfate => H2S (M00176)
- Type II polyketide backbone biosynthesis, acyl-CoA + malonyl-CoA => polyketide (M00778)
- Nogalavinone/aklavinone biosynthesis, deoxynogalonate/deoxyaklanonate => nogalavinone/aklavinone (M00781)
- Purine degradation, xanthine => urea (M00546)
- Cytochrome bc1 complex respiratory unit (M00151)
- Cytochrome c oxidase, prokaryotes (M00155)
- Glycine cleavage system (M00621)
- Galactose degradation, Leloir pathway, galactose => alpha-D-glucose-1P (M00632)
- UDP-Gal biosynthesis, Gal => UDP-Gal (M00554)
- Isoleucine biosynthesis, threonine => 2-oxobutanoate => isoleucine (M00570)
- F-type ATPase, prokaryotes and chloroplasts (M00157)
- Phosphate acetyltransferase-acetate kinase pathway, acetyl-CoA => acetate (M00579)
- Leucine biosynthesis, 2-oxoisovalerate => 2-oxoisocaproate (M00432)
- CAM (Crassulacean acid metabolism), dark (M00168)
- Pyruvate oxidation, pyruvate => acetyl-CoA (M00307)
- beta-Oxidation (M00087)
- Phosphatidylethanolamine (PE) biosynthesis, PA => PS => PE (M00093)
- Arginine biosynthesis, ornithine => arginine (M00844)
- Siroheme biosynthesis, glutamyl-tRNA => siroheme (M00846)
- dTDP-L-Rha biosynthesis, Glc-1P => dTDP-L-Rha (M00793)
- Lipoic acid biosynthesis, plants and bacteria, octanoyl-ACP => dihydrolipoyl-E2/H (M00881)
- Pyrimidine deoxyribonucleotide biosynthesis, UDP => dTTP (M00938)
- Proline degradation, proline => glutamate (M00970)
- Proline metabolism (M00972)
- Guanine ribonucleotide degradation, GMP => Urate (M00959)
- Heme biosynthesis, bacteria, glutamyl-tRNA => coproporphyrin III => heme (M00926)
- UDP-GlcNAc biosynthesis, prokaryotes, Fru-6P => UDP-GlcNAc (M00909)
- Adenine ribonucleotide degradation, AMP => Urate (M00958)
- Pyridoxal phosphate biosynthesis, R5P + glyceraldehyde-3P + glutamine => pyridoxal-P (M00916)
- Menaquinone biosynthesis, futalosine pathway (M00930)
- UDP-MurNAc biosynthesis, Fru-6P => UDP-MurNAc (M00995)
- Deferoxamine biosynthesis, lysine => deferoxamine E/B (M01053)
- Ornithine-ammonia cycle (M00978)
- GDP-Man biosynthesis, Fru-6P => GDP-Man (M01000)
